One subsystem of blankName (QuantitativeBiology/ai-hackathon-humangem), a genome-scale metabolic model of Homo sapiens: 24 reactions and 13 genes.

1. MAR05151
   1827 ATP + 13 glycyl-tRNA(gly) + 1828 H2O + 63 L-alanyl-tRNA(ala) + 27 L-arginyl-tRNA(arg) + 17 L-asparaginyl-tRNA(asn) + 36 L-aspartyl-tRNA(asp) + 35 L-cysteinyl-tRNA(cys) + 20 L-glutaminyl-tRNA(gln) + 62 L-glutamyl-tRNA(glu) + 16 L-histidyl-tRNA(his) + 9 L-isoleucyl-tRNA(ile) + 64 L-leucyl-tRNA(leu) + 60 L-lysyl-tRNA(lys) + 7 L-methionyl-tRNA(met) + 35 L-phenylalanyl-tRNA(phe) + 24 L-prolyl-tRNA(pro) + 28 L-seryl-tRNA(ser) + 29 L-threonyl-tRNA(thr) + 2 L-tryptophanyl-tRNA(trp) + 19 L-tyrosyl-tRNA(tyr) + 43 L-valyl-tRNA(val) => 1827 ADP + albumin + 2425 H+ + 1827 Pi + 63 tRNA(ala) + 27 tRNA(arg) + 17 tRNA(asn) + 36 tRNA(asp) + 35 tRNA(cys) + 20 tRNA(gln) + 62 tRNA(glu) + 13 tRNA(gly) + 16 tRNA(his) + 9 tRNA(ile) + 64 tRNA(leu) + 60 tRNA(lys) + 7 tRNA(met) + 35 tRNA(phe) + 24 tRNA(pro) + 28 tRNA(ser) + 29 tRNA(thr) + 2 tRNA(trp) + 19 tRNA(tyr) + 43 tRNA(val)  (cytosol)
   Genes: ALB

2. MAR05152
   1269 ATP + 16 glycyl-tRNA(gly) + 1270 H2O + 34 L-alanyl-tRNA(ala) + 16 L-arginyl-tRNA(arg) + 19 L-asparaginyl-tRNA(asn) + 25 L-aspartyl-tRNA(asp) + 3 L-cysteinyl-tRNA(cys) + 17 L-glutaminyl-tRNA(gln) + 29 L-glutamyl-tRNA(glu) + 9 L-histidyl-tRNA(his) + 20 L-isoleucyl-tRNA(ile) + 59 L-leucyl-tRNA(leu) + 26 L-lysyl-tRNA(lys) + 14 L-methionyl-tRNA(met) + 25 L-phenylalanyl-tRNA(phe) + 16 L-prolyl-tRNA(pro) + 30 L-seryl-tRNA(ser) + 29 L-threonyl-tRNA(thr) + 3 L-tryptophanyl-tRNA(trp) + 9 L-tyrosyl-tRNA(tyr) + 24 L-valyl-tRNA(val) => 1269 ADP + antichymotrypsin + 1680 H+ + 1269 Pi + 34 tRNA(ala) + 16 tRNA(arg) + 19 tRNA(asn) + 25 tRNA(asp) + 3 tRNA(cys) + 17 tRNA(gln) + 29 tRNA(glu) + 16 tRNA(gly) + 9 tRNA(his) + 20 tRNA(ile) + 59 tRNA(leu) + 26 tRNA(lys) + 14 tRNA(met) + 25 tRNA(phe) + 16 tRNA(pro) + 30 tRNA(ser) + 29 tRNA(thr) + 3 tRNA(trp) + 9 tRNA(tyr) + 24 tRNA(val)  (cytosol)
   Genes: SERPINA3

3. MAR05153
   1254 ATP + 24 glycyl-tRNA(gly) + 1255 H2O + 26 L-alanyl-tRNA(ala) + 7 L-arginyl-tRNA(arg) + 19 L-asparaginyl-tRNA(asn) + 24 L-aspartyl-tRNA(asp) + 3 L-cysteinyl-tRNA(cys) + 18 L-glutaminyl-tRNA(gln) + 32 L-glutamyl-tRNA(glu) + 13 L-histidyl-tRNA(his) + 20 L-isoleucyl-tRNA(ile) + 51 L-leucyl-tRNA(leu) + 34 L-lysyl-tRNA(lys) + 10 L-methionyl-tRNA(met) + 27 L-phenylalanyl-tRNA(phe) + 19 L-prolyl-tRNA(pro) + 25 L-seryl-tRNA(ser) + 30 L-threonyl-tRNA(thr) + 3 L-tryptophanyl-tRNA(trp) + 6 L-tyrosyl-tRNA(tyr) + 27 L-valyl-tRNA(val) => 1254 ADP + antitrypsin + 1657 H+ + 1254 Pi + 26 tRNA(ala) + 7 tRNA(arg) + 19 tRNA(asn) + 24 tRNA(asp) + 3 tRNA(cys) + 18 tRNA(gln) + 32 tRNA(glu) + 24 tRNA(gly) + 13 tRNA(his) + 20 tRNA(ile) + 51 tRNA(leu) + 34 tRNA(lys) + 10 tRNA(met) + 27 tRNA(phe) + 19 tRNA(pro) + 25 tRNA(ser) + 30 tRNA(thr) + 3 tRNA(trp) + 6 tRNA(tyr) + 27 tRNA(val)  (cytosol)
   Genes: SERPINA1

4. MAR05154
   13683 ATP + 207 glycyl-tRNA(gly) + 13684 H2O + 275 L-alanyl-tRNA(ala) + 150 L-arginyl-tRNA(arg) + 247 L-asparaginyl-tRNA(asn) + 233 L-aspartyl-tRNA(asp) + 25 L-cysteinyl-tRNA(cys) + 230 L-glutaminyl-tRNA(gln) + 298 L-glutamyl-tRNA(glu) + 115 L-histidyl-tRNA(his) + 285 L-isoleucyl-tRNA(ile) + 533 L-leucyl-tRNA(leu) + 357 L-lysyl-tRNA(lys) + 79 L-methionyl-tRNA(met) + 224 L-phenylalanyl-tRNA(phe) + 171 L-prolyl-tRNA(pro) + 392 L-seryl-tRNA(ser) + 300 L-threonyl-tRNA(thr) + 37 L-tryptophanyl-tRNA(trp) + 151 L-tyrosyl-tRNA(tyr) + 252 L-valyl-tRNA(val) => 13683 ADP + apoB100 + 18220 H+ + 13683 Pi + 275 tRNA(ala) + 150 tRNA(arg) + 247 tRNA(asn) + 233 tRNA(asp) + 25 tRNA(cys) + 230 tRNA(gln) + 298 tRNA(glu) + 207 tRNA(gly) + 115 tRNA(his) + 285 tRNA(ile) + 533 tRNA(leu) + 357 tRNA(lys) + 79 tRNA(met) + 224 tRNA(phe) + 171 tRNA(pro) + 392 tRNA(ser) + 300 tRNA(thr) + 37 tRNA(trp) + 151 tRNA(tyr) + 252 tRNA(val)  (cytosol)
   Genes: APOB

5. MAR05155
   372 ATP + 6 glycyl-tRNA(gly) + 373 H2O + 11 L-alanyl-tRNA(ala) + 9 L-arginyl-tRNA(arg) + L-asparaginyl-tRNA(asn) + 8 L-aspartyl-tRNA(asp) + 2 L-cysteinyl-tRNA(cys) + 7 L-glutaminyl-tRNA(gln) + 5 L-glutamyl-tRNA(glu) + L-histidyl-tRNA(his) + 4 L-isoleucyl-tRNA(ile) + 20 L-leucyl-tRNA(leu) + 4 L-lysyl-tRNA(lys) + 5 L-methionyl-tRNA(met) + 3 L-phenylalanyl-tRNA(phe) + 9 L-prolyl-tRNA(pro) + 8 L-seryl-tRNA(ser) + 6 L-threonyl-tRNA(thr) + 4 L-tyrosyl-tRNA(tyr) + 11 L-valyl-tRNA(val) => 372 ADP + apo-[ACP] + 496 H+ + 372 Pi + 11 tRNA(ala) + 9 tRNA(arg) + tRNA(asn) + 8 tRNA(asp) + 2 tRNA(cys) + 7 tRNA(gln) + 5 tRNA(glu) + 6 tRNA(gly) + tRNA(his) + 4 tRNA(ile) + 20 tRNA(leu) + 4 tRNA(lys) + 5 tRNA(met) + 3 tRNA(phe) + 9 tRNA(pro) + 8 tRNA(ser) + 6 tRNA(thr) + 4 tRNA(tyr) + 11 tRNA(val)  (cytosol)

6. MAR05156
   261 ATP + 3 glycyl-tRNA(gly) + 262 H2O + 3 L-alanyl-tRNA(ala) + L-arginyl-tRNA(arg) + L-asparaginyl-tRNA(asn) + 13 L-aspartyl-tRNA(asp) + L-cysteinyl-tRNA(cys) + 3 L-glutaminyl-tRNA(gln) + 9 L-glutamyl-tRNA(glu) + L-histidyl-tRNA(his) + 8 L-isoleucyl-tRNA(ile) + 10 L-leucyl-tRNA(leu) + 7 L-lysyl-tRNA(lys) + 5 L-methionyl-tRNA(met) + 3 L-phenylalanyl-tRNA(phe) + 5 L-prolyl-tRNA(pro) + 3 L-seryl-tRNA(ser) + L-threonyl-tRNA(thr) + 4 L-tyrosyl-tRNA(tyr) + 6 L-valyl-tRNA(val) => 261 ADP + 334 H+ + mitoApo-[ACP] + 261 Pi + 3 tRNA(ala) + tRNA(arg) + tRNA(asn) + 13 tRNA(asp) + tRNA(cys) + 3 tRNA(gln) + 9 tRNA(glu) + 3 tRNA(gly) + tRNA(his) + 8 tRNA(ile) + 10 tRNA(leu) + 7 tRNA(lys) + 5 tRNA(met) + 3 tRNA(phe) + 5 tRNA(pro) + 3 tRNA(ser) + tRNA(thr) + 4 tRNA(tyr) + 6 tRNA(val)  (cytosol)

7. MAR05157
   249 ATP + 3 glycyl-tRNA(gly) + 250 H2O + 5 L-alanyl-tRNA(ala) + 4 L-arginyl-tRNA(arg) + L-asparaginyl-tRNA(asn) + 4 L-aspartyl-tRNA(asp) + 3 L-glutaminyl-tRNA(gln) + 8 L-glutamyl-tRNA(glu) + 4 L-isoleucyl-tRNA(ile) + 12 L-leucyl-tRNA(leu) + 9 L-lysyl-tRNA(lys) + 2 L-methionyl-tRNA(met) + 4 L-phenylalanyl-tRNA(phe) + 4 L-prolyl-tRNA(pro) + 9 L-seryl-tRNA(ser) + 3 L-threonyl-tRNA(thr) + L-tryptophanyl-tRNA(trp) + 7 L-valyl-tRNA(val) => 249 ADP + apoC1 + 333 H+ + 249 Pi + 5 tRNA(ala) + 4 tRNA(arg) + tRNA(asn) + 4 tRNA(asp) + 3 tRNA(gln) + 8 tRNA(glu) + 3 tRNA(gly) + 4 tRNA(ile) + 12 tRNA(leu) + 9 tRNA(lys) + 2 tRNA(met) + 4 tRNA(phe) + 4 tRNA(pro) + 9 tRNA(ser) + 3 tRNA(thr) + tRNA(trp) + 7 tRNA(val)  (cytosol)
   Genes: APOC1

8. MAR05158
   303 ATP + 5 glycyl-tRNA(gly) + 304 H2O + 7 L-alanyl-tRNA(ala) + 2 L-arginyl-tRNA(arg) + L-asparaginyl-tRNA(asn) + 4 L-aspartyl-tRNA(asp) + 8 L-glutaminyl-tRNA(gln) + 8 L-glutamyl-tRNA(glu) + L-isoleucyl-tRNA(ile) + 15 L-leucyl-tRNA(leu) + 6 L-lysyl-tRNA(lys) + 3 L-methionyl-tRNA(met) + 4 L-phenylalanyl-tRNA(phe) + 5 L-prolyl-tRNA(pro) + 9 L-seryl-tRNA(ser) + 10 L-threonyl-tRNA(thr) + L-tryptophanyl-tRNA(trp) + 5 L-tyrosyl-tRNA(tyr) + 7 L-valyl-tRNA(val) => 303 ADP + apoC2 + 400 H+ + 303 Pi + 7 tRNA(ala) + 2 tRNA(arg) + tRNA(asn) + 4 tRNA(asp) + 8 tRNA(gln) + 8 tRNA(glu) + 5 tRNA(gly) + tRNA(ile) + 15 tRNA(leu) + 6 tRNA(lys) + 3 tRNA(met) + 4 tRNA(phe) + 5 tRNA(pro) + 9 tRNA(ser) + 10 tRNA(thr) + tRNA(trp) + 5 tRNA(tyr) + 7 tRNA(val)  (cytosol)
   Genes: APOC2

9. MAR05159
   297 ATP + 3 glycyl-tRNA(gly) + 298 H2O + 15 L-alanyl-tRNA(ala) + 4 L-arginyl-tRNA(arg) + 7 L-aspartyl-tRNA(asp) + 6 L-glutaminyl-tRNA(gln) + 5 L-glutamyl-tRNA(glu) + L-histidyl-tRNA(his) + 11 L-leucyl-tRNA(leu) + 6 L-lysyl-tRNA(lys) + 3 L-methionyl-tRNA(met) + 4 L-phenylalanyl-tRNA(phe) + 3 L-prolyl-tRNA(pro) + 12 L-seryl-tRNA(ser) + 5 L-threonyl-tRNA(thr) + 3 L-tryptophanyl-tRNA(trp) + 2 L-tyrosyl-tRNA(tyr) + 9 L-valyl-tRNA(val) => 297 ADP + apoC3 + 394 H+ + 297 Pi + 15 tRNA(ala) + 4 tRNA(arg) + 7 tRNA(asp) + 6 tRNA(gln) + 5 tRNA(glu) + 3 tRNA(gly) + tRNA(his) + 11 tRNA(leu) + 6 tRNA(lys) + 3 tRNA(met) + 4 tRNA(phe) + 3 tRNA(pro) + 12 tRNA(ser) + 5 tRNA(thr) + 3 tRNA(trp) + 2 tRNA(tyr) + 9 tRNA(val)  (cytosol)
   Genes: APOC3

10. MAR05160
   8022 ATP + 262 glycyl-tRNA(gly) + 8023 H2O + 134 L-alanyl-tRNA(ala) + 134 L-arginyl-tRNA(arg) + 138 L-asparaginyl-tRNA(asn) + 176 L-aspartyl-tRNA(asp) + 48 L-cysteinyl-tRNA(cys) + 110 L-glutaminyl-tRNA(gln) + 186 L-glutamyl-tRNA(glu) + 62 L-histidyl-tRNA(his) + 104 L-isoleucyl-tRNA(ile) + 166 L-leucyl-tRNA(leu) + 154 L-lysyl-tRNA(lys) + 48 L-methionyl-tRNA(met) + 98 L-phenylalanyl-tRNA(phe) + 114 L-prolyl-tRNA(pro) + 278 L-seryl-tRNA(ser) + 182 L-threonyl-tRNA(thr) + 60 L-tryptophanyl-tRNA(trp) + 98 L-tyrosyl-tRNA(tyr) + 122 L-valyl-tRNA(val) => 8022 ADP + fibrinogen + 10622 H+ + 8022 Pi + 134 tRNA(ala) + 134 tRNA(arg) + 138 tRNA(asn) + 176 tRNA(asp) + 48 tRNA(cys) + 110 tRNA(gln) + 186 tRNA(glu) + 262 tRNA(gly) + 62 tRNA(his) + 104 tRNA(ile) + 166 tRNA(leu) + 154 tRNA(lys) + 48 tRNA(met) + 98 tRNA(phe) + 114 tRNA(pro) + 278 tRNA(ser) + 182 tRNA(thr) + 60 tRNA(trp) + 98 tRNA(tyr) + 122 tRNA(val)  (cytosol)
   Genes: FGA

11. MAR05161
   1218 ATP + 31 glycyl-tRNA(gly) + 1219 H2O + 30 L-alanyl-tRNA(ala) + 9 L-arginyl-tRNA(arg) + 21 L-asparaginyl-tRNA(asn) + 25 L-aspartyl-tRNA(asp) + 12 L-cysteinyl-tRNA(cys) + 17 L-glutaminyl-tRNA(gln) + 25 L-glutamyl-tRNA(glu) + 13 L-histidyl-tRNA(his) + 18 L-isoleucyl-tRNA(ile) + 31 L-leucyl-tRNA(leu) + 35 L-lysyl-tRNA(lys) + 5 L-methionyl-tRNA(met) + 8 L-phenylalanyl-tRNA(phe) + 21 L-prolyl-tRNA(pro) + 18 L-seryl-tRNA(ser) + 22 L-threonyl-tRNA(thr) + 8 L-tryptophanyl-tRNA(trp) + 21 L-tyrosyl-tRNA(tyr) + 36 L-valyl-tRNA(val) => 1218 ADP + 1618 H+ + haptoglobin + 1218 Pi + 30 tRNA(ala) + 9 tRNA(arg) + 21 tRNA(asn) + 25 tRNA(asp) + 12 tRNA(cys) + 17 tRNA(gln) + 25 tRNA(glu) + 31 tRNA(gly) + 13 tRNA(his) + 18 tRNA(ile) + 31 tRNA(leu) + 35 tRNA(lys) + 5 tRNA(met) + 8 tRNA(phe) + 21 tRNA(pro) + 18 tRNA(ser) + 22 tRNA(thr) + 8 tRNA(trp) + 21 tRNA(tyr) + 36 tRNA(val)  (cytosol)

12. MAR05162
   2430 ATP + 62 glycyl-tRNA(gly) + 2431 H2O + 37 L-alanyl-tRNA(ala) + 42 L-arginyl-tRNA(arg) + 40 L-asparaginyl-tRNA(asn) + 36 L-aspartyl-tRNA(asp) + 48 L-cysteinyl-tRNA(cys) + 31 L-glutaminyl-tRNA(gln) + 56 L-glutamyl-tRNA(glu) + 24 L-histidyl-tRNA(his) + 22 L-isoleucyl-tRNA(ile) + 48 L-leucyl-tRNA(leu) + 49 L-lysyl-tRNA(lys) + 11 L-methionyl-tRNA(met) + 21 L-phenylalanyl-tRNA(phe) + 69 L-prolyl-tRNA(pro) + 56 L-seryl-tRNA(ser) + 61 L-threonyl-tRNA(thr) + 19 L-tryptophanyl-tRNA(trp) + 30 L-tyrosyl-tRNA(tyr) + 48 L-valyl-tRNA(val) => 2430 ADP + 3239 H+ + 2430 Pi + plasminogen + 37 tRNA(ala) + 42 tRNA(arg) + 40 tRNA(asn) + 36 tRNA(asp) + 48 tRNA(cys) + 31 tRNA(gln) + 56 tRNA(glu) + 62 tRNA(gly) + 24 tRNA(his) + 22 tRNA(ile) + 48 tRNA(leu) + 49 tRNA(lys) + 11 tRNA(met) + 21 tRNA(phe) + 69 tRNA(pro) + 56 tRNA(ser) + 61 tRNA(thr) + 19 tRNA(trp) + 30 tRNA(tyr) + 48 tRNA(val)  (cytosol)
   Genes: PLG

13. MAR05163
   1866 ATP + 49 glycyl-tRNA(gly) + 1867 H2O + 42 L-alanyl-tRNA(ala) + 44 L-arginyl-tRNA(arg) + 25 L-asparaginyl-tRNA(asn) + 35 L-aspartyl-tRNA(asp) + 26 L-cysteinyl-tRNA(cys) + 26 L-glutaminyl-tRNA(gln) + 51 L-glutamyl-tRNA(glu) + 13 L-histidyl-tRNA(his) + 22 L-isoleucyl-tRNA(ile) + 51 L-leucyl-tRNA(leu) + 29 L-lysyl-tRNA(lys) + 9 L-methionyl-tRNA(met) + 21 L-phenylalanyl-tRNA(phe) + 33 L-prolyl-tRNA(pro) + 38 L-seryl-tRNA(ser) + 36 L-threonyl-tRNA(thr) + 14 L-tryptophanyl-tRNA(trp) + 21 L-tyrosyl-tRNA(tyr) + 37 L-valyl-tRNA(val) => 1866 ADP + 2475 H+ + 1866 Pi + prothrombin + 42 tRNA(ala) + 44 tRNA(arg) + 25 tRNA(asn) + 35 tRNA(asp) + 26 tRNA(cys) + 26 tRNA(gln) + 51 tRNA(glu) + 49 tRNA(gly) + 13 tRNA(his) + 22 tRNA(ile) + 51 tRNA(leu) + 29 tRNA(lys) + 9 tRNA(met) + 21 tRNA(phe) + 33 tRNA(pro) + 38 tRNA(ser) + 36 tRNA(thr) + 14 tRNA(trp) + 21 tRNA(tyr) + 37 tRNA(val)  (cytosol)
   Genes: F2

14. MAR05164
   2094 ATP + 52 glycyl-tRNA(gly) + 2095 H2O + 61 L-alanyl-tRNA(ala) + 27 L-arginyl-tRNA(arg) + 34 L-asparaginyl-tRNA(asn) + 45 L-aspartyl-tRNA(asp) + 40 L-cysteinyl-tRNA(cys) + 17 L-glutaminyl-tRNA(gln) + 42 L-glutamyl-tRNA(glu) + 19 L-histidyl-tRNA(his) + 15 L-isoleucyl-tRNA(ile) + 65 L-leucyl-tRNA(leu) + 58 L-lysyl-tRNA(lys) + 10 L-methionyl-tRNA(met) + 28 L-phenylalanyl-tRNA(phe) + 32 L-prolyl-tRNA(pro) + 41 L-seryl-tRNA(ser) + 30 L-threonyl-tRNA(thr) + 8 L-tryptophanyl-tRNA(trp) + 26 L-tyrosyl-tRNA(tyr) + 48 L-valyl-tRNA(val) => MAM00186c + 2094 ADP + 2790 H+ + 2094 Pi + 61 tRNA(ala) + 27 tRNA(arg) + 34 tRNA(asn) + 45 tRNA(asp) + 40 tRNA(cys) + 17 tRNA(gln) + 42 tRNA(glu) + 52 tRNA(gly) + 19 tRNA(his) + 15 tRNA(ile) + 65 tRNA(leu) + 58 tRNA(lys) + 10 tRNA(met) + 28 tRNA(phe) + 32 tRNA(pro) + 41 tRNA(ser) + 30 tRNA(thr) + 8 tRNA(trp) + 26 tRNA(tyr) + 48 tRNA(val)  (cytosol)
   Genes: TFRC

15. MAR05165
   951 ATP + 18 glycyl-tRNA(gly) + 952 H2O + 39 L-alanyl-tRNA(ala) + 34 L-arginyl-tRNA(arg) + L-asparaginyl-tRNA(asn) + 11 L-aspartyl-tRNA(asp) + 2 L-cysteinyl-tRNA(cys) + 32 L-glutaminyl-tRNA(gln) + 40 L-glutamyl-tRNA(glu) + 2 L-histidyl-tRNA(his) + 2 L-isoleucyl-tRNA(ile) + 41 L-leucyl-tRNA(leu) + 13 L-lysyl-tRNA(lys) + 8 L-methionyl-tRNA(met) + 4 L-phenylalanyl-tRNA(phe) + 8 L-prolyl-tRNA(pro) + 14 L-seryl-tRNA(ser) + 12 L-threonyl-tRNA(thr) + 8 L-tryptophanyl-tRNA(trp) + 4 L-tyrosyl-tRNA(tyr) + 24 L-valyl-tRNA(val) => 951 ADP + apoE + 1264 H+ + 951 Pi + 39 tRNA(ala) + 34 tRNA(arg) + tRNA(asn) + 11 tRNA(asp) + 2 tRNA(cys) + 32 tRNA(gln) + 40 tRNA(glu) + 18 tRNA(gly) + 2 tRNA(his) + 2 tRNA(ile) + 41 tRNA(leu) + 13 tRNA(lys) + 8 tRNA(met) + 4 tRNA(phe) + 8 tRNA(pro) + 14 tRNA(ser) + 12 tRNA(thr) + 8 tRNA(trp) + 4 tRNA(tyr) + 24 tRNA(val)  (cytosol)
   Genes: APOE

16. MAR05166, EC 3.4.24.19
   801 ATP + 11 glycyl-tRNA(gly) + 802 H2O + 23 L-alanyl-tRNA(ala) + 17 L-arginyl-tRNA(arg) + 5 L-asparaginyl-tRNA(asn) + 16 L-aspartyl-tRNA(asp) + 19 L-glutaminyl-tRNA(gln) + 30 L-glutamyl-tRNA(glu) + 6 L-histidyl-tRNA(his) + 41 L-leucyl-tRNA(leu) + 22 L-lysyl-tRNA(lys) + 4 L-methionyl-tRNA(met) + 8 L-phenylalanyl-tRNA(phe) + 10 L-prolyl-tRNA(pro) + 16 L-seryl-tRNA(ser) + 12 L-threonyl-tRNA(thr) + 5 L-tryptophanyl-tRNA(trp) + 7 L-tyrosyl-tRNA(tyr) + 15 L-valyl-tRNA(val) => 801 ADP + apoA1 + 1061 H+ + 801 Pi + 23 tRNA(ala) + 17 tRNA(arg) + 5 tRNA(asn) + 16 tRNA(asp) + 19 tRNA(gln) + 30 tRNA(glu) + 11 tRNA(gly) + 6 tRNA(his) + 41 tRNA(leu) + 22 tRNA(lys) + 4 tRNA(met) + 8 tRNA(phe) + 10 tRNA(pro) + 16 tRNA(ser) + 12 tRNA(thr) + 5 tRNA(trp) + 7 tRNA(tyr) + 15 tRNA(val)  (cytosol)
   Genes: BMP1

17. MAR05167
   315 ATP + 5 glycyl-tRNA(gly) + 316 H2O + 8 L-alanyl-tRNA(ala) + 3 L-asparaginyl-tRNA(asn) + 7 L-aspartyl-tRNA(asp) + 5 L-cysteinyl-tRNA(cys) + 5 L-glutaminyl-tRNA(gln) + 10 L-glutamyl-tRNA(glu) + L-histidyl-tRNA(his) + 4 L-isoleucyl-tRNA(ile) + 6 L-leucyl-tRNA(leu) + 12 L-lysyl-tRNA(lys) + 3 L-methionyl-tRNA(met) + 9 L-phenylalanyl-tRNA(phe) + 3 L-prolyl-tRNA(pro) + 7 L-seryl-tRNA(ser) + 4 L-threonyl-tRNA(thr) + L-tryptophanyl-tRNA(trp) + L-tyrosyl-tRNA(tyr) + 11 L-valyl-tRNA(val) => 315 ADP + 415 H+ + 315 Pi + thioredoxin + 8 tRNA(ala) + 3 tRNA(asn) + 7 tRNA(asp) + 5 tRNA(cys) + 5 tRNA(gln) + 10 tRNA(glu) + 5 tRNA(gly) + tRNA(his) + 4 tRNA(ile) + 6 tRNA(leu) + 12 tRNA(lys) + 3 tRNA(met) + 9 tRNA(phe) + 3 tRNA(pro) + 7 tRNA(ser) + 4 tRNA(thr) + tRNA(trp) + tRNA(tyr) + 11 tRNA(val)  (cytosol)
   Evidence: PMID 14702039, 15164053, 16097034, 1874447, 1998498, 2176490, 2785919, 3170595

18. MAR05168
   498 ATP + 10 glycyl-tRNA(gly) + 499 H2O + 11 L-alanyl-tRNA(ala) + 9 L-arginyl-tRNA(arg) + 4 L-asparaginyl-tRNA(asn) + 12 L-aspartyl-tRNA(asp) + 3 L-cysteinyl-tRNA(cys) + 10 L-glutaminyl-tRNA(gln) + 6 L-glutamyl-tRNA(glu) + 3 L-histidyl-tRNA(his) + 9 L-isoleucyl-tRNA(ile) + 15 L-leucyl-tRNA(leu) + 11 L-lysyl-tRNA(lys) + 4 L-methionyl-tRNA(met) + 6 L-phenylalanyl-tRNA(phe) + 12 L-prolyl-tRNA(pro) + 8 L-seryl-tRNA(ser) + 12 L-threonyl-tRNA(thr) + 2 L-tryptophanyl-tRNA(trp) + 2 L-tyrosyl-tRNA(tyr) + 17 L-valyl-tRNA(val) => 498 ADP + 666 H+ + mitothioredoxin + 498 Pi + 11 tRNA(ala) + 9 tRNA(arg) + 4 tRNA(asn) + 12 tRNA(asp) + 3 tRNA(cys) + 10 tRNA(gln) + 6 tRNA(glu) + 10 tRNA(gly) + 3 tRNA(his) + 9 tRNA(ile) + 15 tRNA(leu) + 11 tRNA(lys) + 4 tRNA(met) + 6 tRNA(phe) + 12 tRNA(pro) + 8 tRNA(ser) + 12 tRNA(thr) + 2 tRNA(trp) + 2 tRNA(tyr) + 17 tRNA(val)  (cytosol)
   Evidence: PMID 10591208, 12032145, 12080052, 15461802, 15489334, 16195549

19. MAR05169
   855 ATP + 21 glycyl-tRNA(gly) + 856 H2O + 21 L-alanyl-tRNA(ala) + 20 L-arginyl-tRNA(arg) + 11 L-asparaginyl-tRNA(asn) + 10 L-aspartyl-tRNA(asp) + 5 L-cysteinyl-tRNA(cys) + 17 L-glutaminyl-tRNA(gln) + 22 L-glutamyl-tRNA(glu) + 6 L-histidyl-tRNA(his) + 10 L-isoleucyl-tRNA(ile) + 31 L-leucyl-tRNA(leu) + 19 L-lysyl-tRNA(lys) + 12 L-methionyl-tRNA(met) + 6 L-phenylalanyl-tRNA(phe) + 12 L-prolyl-tRNA(pro) + 20 L-seryl-tRNA(ser) + 12 L-threonyl-tRNA(thr) + 5 L-tryptophanyl-tRNA(trp) + 4 L-tyrosyl-tRNA(tyr) + 21 L-valyl-tRNA(val) => 855 ADP + 1147 H+ + 855 Pi + STAR + 21 tRNA(ala) + 20 tRNA(arg) + 11 tRNA(asn) + 10 tRNA(asp) + 5 tRNA(cys) + 17 tRNA(gln) + 22 tRNA(glu) + 21 tRNA(gly) + 6 tRNA(his) + 10 tRNA(ile) + 31 tRNA(leu) + 19 tRNA(lys) + 12 tRNA(met) + 6 tRNA(phe) + 12 tRNA(pro) + 20 tRNA(ser) + 12 tRNA(thr) + 5 tRNA(trp) + 4 tRNA(tyr) + 21 tRNA(val)  (cytosol)

20. MAR05170
   579 ATP + 13 glycyl-tRNA(gly) + 580 H2O + 10 L-alanyl-tRNA(ala) + 4 L-arginyl-tRNA(arg) + 3 L-asparaginyl-tRNA(asn) + 9 L-aspartyl-tRNA(asp) + 8 L-cysteinyl-tRNA(cys) + 4 L-glutaminyl-tRNA(gln) + 11 L-glutamyl-tRNA(glu) + 3 L-histidyl-tRNA(his) + 12 L-isoleucyl-tRNA(ile) + 28 L-leucyl-tRNA(leu) + 11 L-lysyl-tRNA(lys) + 4 L-methionyl-tRNA(met) + 5 L-phenylalanyl-tRNA(phe) + 19 L-prolyl-tRNA(pro) + 20 L-seryl-tRNA(ser) + 10 L-threonyl-tRNA(thr) + 3 L-tryptophanyl-tRNA(trp) + 4 L-tyrosyl-tRNA(tyr) + 12 L-valyl-tRNA(val) => 579 ADP + GM2A + 767 H+ + 579 Pi + 10 tRNA(ala) + 4 tRNA(arg) + 3 tRNA(asn) + 9 tRNA(asp) + 8 tRNA(cys) + 4 tRNA(gln) + 11 tRNA(glu) + 13 tRNA(gly) + 3 tRNA(his) + 12 tRNA(ile) + 28 tRNA(leu) + 11 tRNA(lys) + 4 tRNA(met) + 5 tRNA(phe) + 19 tRNA(pro) + 20 tRNA(ser) + 10 tRNA(thr) + 3 tRNA(trp) + 4 tRNA(tyr) + 12 tRNA(val)  (cytosol)

21. MAR05171
   975 ATP + 28 glycyl-tRNA(gly) + 976 H2O + 38 L-alanyl-tRNA(ala) + 23 L-arginyl-tRNA(arg) + 5 L-asparaginyl-tRNA(asn) + 14 L-aspartyl-tRNA(asp) + 6 L-cysteinyl-tRNA(cys) + 7 L-glutaminyl-tRNA(gln) + 15 L-glutamyl-tRNA(glu) + 10 L-histidyl-tRNA(his) + 6 L-isoleucyl-tRNA(ile) + 37 L-leucyl-tRNA(leu) + 14 L-lysyl-tRNA(lys) + 14 L-methionyl-tRNA(met) + 10 L-phenylalanyl-tRNA(phe) + 26 L-prolyl-tRNA(pro) + 25 L-seryl-tRNA(ser) + 10 L-threonyl-tRNA(thr) + 3 L-tryptophanyl-tRNA(trp) + 14 L-tyrosyl-tRNA(tyr) + 20 L-valyl-tRNA(val) => 975 ADP + apocytochrome-C + 1308 H+ + 975 Pi + 38 tRNA(ala) + 23 tRNA(arg) + 5 tRNA(asn) + 14 tRNA(asp) + 6 tRNA(cys) + 7 tRNA(gln) + 15 tRNA(glu) + 28 tRNA(gly) + 10 tRNA(his) + 6 tRNA(ile) + 37 tRNA(leu) + 14 tRNA(lys) + 14 tRNA(met) + 10 tRNA(phe) + 26 tRNA(pro) + 25 tRNA(ser) + 10 tRNA(thr) + 3 tRNA(trp) + 14 tRNA(tyr) + 20 tRNA(val)  (cytosol)

22. MAR05172
   1050 ATP + 18 glycyl-tRNA(gly) + 1051 H2O + 22 L-alanyl-tRNA(ala) + 12 L-arginyl-tRNA(arg) + 12 L-asparaginyl-tRNA(asn) + 26 L-aspartyl-tRNA(asp) + 6 L-cysteinyl-tRNA(cys) + 14 L-glutaminyl-tRNA(gln) + 15 L-glutamyl-tRNA(glu) + 9 L-histidyl-tRNA(his) + 12 L-isoleucyl-tRNA(ile) + 39 L-leucyl-tRNA(leu) + 18 L-lysyl-tRNA(lys) + 8 L-methionyl-tRNA(met) + 20 L-phenylalanyl-tRNA(phe) + 15 L-prolyl-tRNA(pro) + 31 L-seryl-tRNA(ser) + 25 L-threonyl-tRNA(thr) + 7 L-tryptophanyl-tRNA(trp) + 13 L-tyrosyl-tRNA(tyr) + 28 L-valyl-tRNA(val) => 1050 ADP + glycogenin + 1389 H+ + 1050 Pi + 22 tRNA(ala) + 12 tRNA(arg) + 12 tRNA(asn) + 26 tRNA(asp) + 6 tRNA(cys) + 14 tRNA(gln) + 15 tRNA(glu) + 18 tRNA(gly) + 9 tRNA(his) + 12 tRNA(ile) + 39 tRNA(leu) + 18 tRNA(lys) + 8 tRNA(met) + 20 tRNA(phe) + 15 tRNA(pro) + 31 tRNA(ser) + 25 tRNA(thr) + 7 tRNA(trp) + 13 tRNA(tyr) + 28 tRNA(val)  (cytosol)
   Evidence: PMID 10395894, 10721716, 15489334, 8602861, 8661012

23. MAR05174
   1425 ATP + 32 glycyl-tRNA(gly) + 1426 H2O + 34 L-alanyl-tRNA(ala) + 22 L-arginyl-tRNA(arg) + 20 L-asparaginyl-tRNA(asn) + 22 L-aspartyl-tRNA(asp) + 10 L-cysteinyl-tRNA(cys) + 13 L-glutaminyl-tRNA(gln) + 31 L-glutamyl-tRNA(glu) + 16 L-histidyl-tRNA(his) + 25 L-isoleucyl-tRNA(ile) + 38 L-leucyl-tRNA(leu) + 35 L-lysyl-tRNA(lys) + 7 L-methionyl-tRNA(met) + 21 L-phenylalanyl-tRNA(phe) + 20 L-prolyl-tRNA(pro) + 43 L-seryl-tRNA(ser) + 25 L-threonyl-tRNA(thr) + 9 L-tryptophanyl-tRNA(trp) + 17 L-tyrosyl-tRNA(tyr) + 35 L-valyl-tRNA(val) => 1425 ADP + 1904 H+ + LPL + 1425 Pi + 34 tRNA(ala) + 22 tRNA(arg) + 20 tRNA(asn) + 22 tRNA(asp) + 10 tRNA(cys) + 13 tRNA(gln) + 31 tRNA(glu) + 32 tRNA(gly) + 16 tRNA(his) + 25 tRNA(ile) + 38 tRNA(leu) + 35 tRNA(lys) + 7 tRNA(met) + 21 tRNA(phe) + 20 tRNA(pro) + 43 tRNA(ser) + 25 tRNA(thr) + 9 tRNA(trp) + 17 tRNA(tyr) + 35 tRNA(val)  (cytosol)

24. PROTEIN_BS
   0.6 alanine + 0.377 arginine + 0.2881 asparagine + 0.359 aspartate + 0.145 cysteine + 0.386 glutamate + 0.322 glutamine + 0.538 glycine + 0.143 histidine + 0.324 isoleucine + 0.564 leucine + 0.57 lysine + 0.138 methionine + 0.219 phenylalanine + 0.313 proline + 0.43 serine + 0.386 threonine + 0.044 tryptophan + 0.182 tyrosine + 0.416 valine => [protein]  (cytosol)

Genes: ALB, SERPINA3, SERPINA1, APOB, APOC1, APOC2, APOC3, FGA, PLG, F2, TFRC, APOE, BMP1

Subsystem: Protein assembly